One subsystem of 1118062.3 (emmamglass/ProbioticsAndWomensHealth), a genome-scale metabolic model of Peptoniphilus obesi ph1: 11 reactions and 11 genes.
The model file names no subsystems; reactions are grouped by the subsystem or pathway that their identifiers have in BiGG, VMH, KEGG or MetaCyc, so a group may be only a fragment of its pathway.
The model names genes by KEGG entries, such as mbj:KQ51_01759. These are probably homologs, not this organism's own genes.

1. Ribokinase, EC 2.7.1.15
   D-Ribose + ATP <-> ADP + H+ + ribose-5-phosphate  (cytosol)
   Genes: mbj:KQ51_01759 or fva:FV113G1_19610

2. 5-phosphoribose isomerase, EC 5.3.1.6
   ribose-5-phosphate <-> D-Ribulose5-phosphate  (cytosol)
   Genes: ped:ING2D1G_0498

3. Phosphogluconate Dehydrogenase (Decarboxylating), EC 1.1.1.351, 1.1.1.44
   6-Phospho-D-gluconate + NADP <-> NADPH + CO2 + D-Ribulose5-phosphate  (cytosol)
   Genes: snu:SPNA45_01674

4. Erythrose-4-Phosphate Epimerase, EC 5.1.3.1
   D-Ribulose5-phosphate <-> D-Xylulose5-phosphate  (cytosol)
   Genes: ped:ING2D1G_0600

5. Transketolase, EC 2.2.1.1
   D-Xylulose5-phosphate + alpha-D-Ribose 5-phosphate <-> Glyceraldehyde3-phosphate + Sedoheptulose7-phosphate  (cytosol)
   Genes: ped:ING2D1G_0333

6. Transaldolase, EC 2.2.1.2
   Sedoheptulose7-phosphate + Glyceraldehyde3-phosphate <-> D-fructose-6-phosphate + D-Erythrose4-phosphate  (cytosol)
   Genes: ped:ING2D1G_0619

7. D-Fructose 6-phosphate:D-glyceraldehyde-3-phosphate glycolaldehyde transferase, EC 2.2.1.1
   D-Xylulose5-phosphate + D-Erythrose4-phosphate <-> Glyceraldehyde3-phosphate + 6-O-phosphonato-beta-D-fructofuranose  (cytosol)
   Genes: ped:ING2D1G_0333

8. 2-Deoxy-D-Ribose-5-Phosphate Acetaldehyde-Lyase (D-Glyceraldehyde-3-Phosphate-Forming), EC 4.1.2.4
   deoxyribose-5-phosphate <-> Acetaldehyde + Glyceraldehyde3-phosphate  (cytosol)
   Genes: fma:FMG_0405

9. 5-phosphoribose pyrophosphorylase, EC 2.7.6.1
   ATP + ribose-5-phosphate <-> AMP + H+ + PRPP  (cytosol)
   Genes: ped:ING2D1G_1079

10. Deoxyribokinase, EC 2.7.1.15
   deoxyribose-5-phosphate + ADP + H+ <-> Thyminose + ATP  (cytosol)
   Genes: mbj:KQ51_01759 or fva:FV113G1_19610

11. Phosphoglucomutase, EC 5.4.2.2, 5.4.2.7
   Ribose 1-phosphate <-> alpha-D-Ribose 5-phosphate  (cytosol)
   Genes: ped:ING2D1G_0633 or scou:SCORR_v1c07590

Subsystem: Pentose phosphate pathway